One subsystem of Path2Models BMID000000140233, a genome-scale metabolic model of Thauera sp. (strain MZ1T): 6 reactions and 19 genes.
The model assigns no subsystems; reactions are grouped by the KEGG pathway of their KEGG reaction, so a group may be only a fragment of its pathway. Arrows are two-way because the pipeline did not curate directions.

reaction | equation | compartment | EC | gene rule | PMID
R07899 | CoA + OPC4-3-ketoacyl-CoA ⇌ acetyl-CoA(4-) + jasmonoyl-CoA | intracellular | 2.3.1.16 | Tmz1t_0409 or Tmz1t_0810 or MetaCyc_GHEJ_1519_MONOMER or MetaCyc_GHEJ_414_MONOMER or MetaCyc_GHEJ_812_MONOMER or MetaCyc_GHEJ_816_MONOMER or MetaCyc_GHEJ_2427_MONOMER | -
R07895 | CoA + OPC6-3-ketoacyl-CoA ⇌ acetyl-CoA(4-) + OPC4-CoA | intracellular | 2.3.1.16 | Tmz1t_0409 or Tmz1t_0810 or MetaCyc_GHEJ_1519_MONOMER or MetaCyc_GHEJ_414_MONOMER or MetaCyc_GHEJ_812_MONOMER or MetaCyc_GHEJ_816_MONOMER or MetaCyc_GHEJ_2427_MONOMER | -
R07891 | CoA + OPC8-3-ketoacyl-CoA ⇌ acetyl-CoA(4-) + OPC6-CoA | intracellular | 2.3.1.16 | Tmz1t_0409 or Tmz1t_0810 or MetaCyc_GHEJ_1519_MONOMER or MetaCyc_GHEJ_414_MONOMER or MetaCyc_GHEJ_812_MONOMER or MetaCyc_GHEJ_816_MONOMER or MetaCyc_GHEJ_2427_MONOMER | -
R07889 | H2O + OPC8-trans-2-enoyl-CoA ⇌ OPC8-3-hydroxyacyl-CoA | intracellular | 4.2.1.17, 4.2.1.74 | MetaCyc_GHEJ_87_MONOMER or MetaCyc_GHEJ_412_MONOMER or MetaCyc_GHEJ_649_MONOMER or MetaCyc_GHEJ_755_MONOMER or MetaCyc_GHEJ_883_MONOMER or MetaCyc_GHEJ_1518_MONOMER or MetaCyc_GHEJ_1523_MONOMER or MetaCyc_GHEJ_2304_MONOMER or MetaCyc_GHEJ_2428_MONOMER or MetaCyc_GHEJ_3453_MONOMER or MetaCyc_GHEJ_3554_MONOMER or MetaCyc_GHEJ_3934_MONOMER | -
R07893 | H2O + OPC6-trans-2-enoyl-CoA ⇌ OPC6-3-hydroxyacyl-CoA | intracellular | 4.2.1.17, 4.2.1.74 | MetaCyc_GHEJ_87_MONOMER or MetaCyc_GHEJ_412_MONOMER or MetaCyc_GHEJ_649_MONOMER or MetaCyc_GHEJ_755_MONOMER or MetaCyc_GHEJ_883_MONOMER or MetaCyc_GHEJ_1518_MONOMER or MetaCyc_GHEJ_1523_MONOMER or MetaCyc_GHEJ_2304_MONOMER or MetaCyc_GHEJ_2428_MONOMER or MetaCyc_GHEJ_3453_MONOMER or MetaCyc_GHEJ_3554_MONOMER or MetaCyc_GHEJ_3934_MONOMER | -
R07897 | H2O + OPC4-trans-2-enoyl-CoA ⇌ OPC4-3-hydroxyacyl-CoA | intracellular | 4.2.1.17, 4.2.1.74 | MetaCyc_GHEJ_87_MONOMER or MetaCyc_GHEJ_412_MONOMER or MetaCyc_GHEJ_649_MONOMER or MetaCyc_GHEJ_755_MONOMER or MetaCyc_GHEJ_883_MONOMER or MetaCyc_GHEJ_1518_MONOMER or MetaCyc_GHEJ_1523_MONOMER or MetaCyc_GHEJ_2304_MONOMER or MetaCyc_GHEJ_2428_MONOMER or MetaCyc_GHEJ_3453_MONOMER or MetaCyc_GHEJ_3554_MONOMER or MetaCyc_GHEJ_3934_MONOMER | -

Subsystem: alpha-Linolenic acid metabolism